One subsystem of filtered-Reactions.tbl (DriesClose/Validation-PaRMMoSaHN), a genome-scale metabolic model of an organism or community that the file does not name: 8 reactions and 1 gene.

reaction | equation | compartment | EC | gene rule | PMID
4-Hydroxybenzaldehyde:NADP+ oxidoreductase | H2O + NADP + p-Hydroxybenzaldehyde <=> 2 H+ + NADPH + 4-Hydroxybenzoate | cytosol | 1.2.1.7 | OCPOBL_10960 | -
benzaldehyde:NADP+ oxidoreductase | H2O + NADP + Benzaldehyde <=> 2 H+ + NADPH + Benzoate | cytosol | 1.2.1.7 | OCPOBL_10960 | -
p-Methylbenzaldehyde:NADP+ oxidoreductase | H2O + NADP + p-Tolualdehyde <=> 2 H+ + NADPH + Toluate | cytosol | 1.2.1.7 | OCPOBL_10960 | -
Benzaldehyde dehydrogenase | H2O + NAD + p-Tolualdehyde <=> 2 H+ + NADH + Toluate | cytosol | 1.2.1.7 | OCPOBL_10960 | -
rxn03934 | H2O + NADP + o-Tolualdehyde <=> 2 H+ + NADPH + o-Toluate | cytosol | 1.2.1.7 | OCPOBL_10960 | -
rxn03935 | H2O + NADP + m-Tolualdehyde <=> 2 H+ + NADPH + m-toluate | cytosol | 1.2.1.7 | OCPOBL_10960 | -
Benzaldehyde dehydrogenase | H2O + NAD + m-Tolualdehyde <=> 2 H+ + NADH + m-toluate | cytosol | 1.2.1.7 | OCPOBL_10960 | -
3-hydroxybenzaldehyde:NADP+ oxidoreductase | H2O + NADP + 3-Hydroxybenzaldehyde <=> 2 H+ + NADPH + 3-Hydroxybenzoate | cytosol | 1.2.1.7 | OCPOBL_10960 | -

Subsystem: 2,5-xylenol and 3,5-xylenol degradation